fatty acid biosynthesis initiation I in an organism or community that the file does not name
Subsystem of PlantCoreMetabolism v1.3.0 (AnyaLindstromBattle/Thesis), a genome-scale metabolic model of an organism or community that the file does not name. It holds 3 reactions.

reaction | equation | compartment | EC | gene rule | PMID
ACETYL-COA-CARBOXYLTRANSFER-RXN:Acetyl-CoA carboxylase | ACETYL-COA + 0.1 aATP + H2CO3 + 0.9 ATP => Pi + 0.8 ADP + 0.2 aADP + MALONYL-COA + 0.9 H+ | plastid | 6.4.1.2 | - | -
MALONYL-COA-ACP-TRANSACYL-RXN:[Acyl-carrier protein] S-malonyltransferase | MALONYL-COA + ACP => MALONYL_ACP + CO-A | plastid | 2.3.1.39 | - | -
2.3.1.180-RXN:Beta-ketoacyl-acyl-carrier-protein synthase III | H+ + ACETYL-COA + MALONYL_ACP => Acetoacetyl_ACPs + CO-A + CARBON-DIOXIDE | plastid | 2.3.1.180 | - | -